44275.5 (emmamglass/PATHGENN): Benzoate degradation
Organism: Leptospira interrogans serovar Copenhageni
5 reactions and 6 genes.
The model file names no subsystems; reactions are grouped by the subsystem or pathway that their identifiers have in BiGG, VMH, KEGG or MetaCyc, so a group may be only a fragment of its pathway.
Identifiers like vcp:H9L18_12175 are KEGG genes, often of other species, which seem to stand in for this genome's matching genes.

- 3-Hydroxypimelyl-CoA + NAD ⇌ 3-Ketopimelyl-CoA + NADH + H+ in the cytosol. 3-hydroxypimeloyl-CoA:NAD+ oxidoreductase (EC 1.1.1.259), encoded by vcp:H9L18_12175.
- CoA + 3-Ketopimelyl-CoA ⇌ Acetyl-CoA + Glutaryl-CoA in the cytosol. dicarboxylate 3oxoacyl-coa thiolase (c7:0) (EC 2.3.1.-), encoded by lic:LIC_13279 or lil:LA_2689.
- 2-Hydroxymuconate ⇌ 4-Oxalocrotonate in the cytosol. 4-oxalocrotonate tautomerase (EC 5.3.2.-, 5.3.2.6), encoded by lic:LIC_11585.
- 4-Carboxymuconolactone + H+ → 3-oxoadipate-enol-lactone + CO2 in the cytosol. 4-Carboxymuconolactone carboxy-lyase (EC 4.1.1.44), encoded by fad:CDH04_06500.
- 3-oxoadipate-enol-lactone + H2O ⇌ 3-Oxoadipate + H+ in the cytosol. 4-Carboxymethylbut-3-en-4-olide enol-lactonohydrolase (EC 3.1.1.24), encoded by pmy:Pmen_1295.